De Novo Triacylglycerol Biosynthesis TG(22:1(13Z)/18:1(9Z)/20:4(5Z,8Z,11Z,14Z)) (PW138573)

Organism: Mus musculus
Category: Metabolic
Propagated by homology from PW024418

Reactions among these elements
1. Dihydroxyacetone phosphate + NADH => Glycerol 3-phosphate + NAD; catalysed by Glycerol-3-phosphate dehydrogenase [NAD(+)], cytoplasmic (Gpd1)
2. Erucoyl-CoA + Glycerol 3-phosphate => Coenzyme A + LysoPA(22:1(13Z)/0:0); catalysed by Glycerol-3-phosphate acyltransferase (Gpam)
3. LysoPA(22:1(13Z)/0:0) + Oleoyl-CoA => Coenzyme A + PA(22:1(13Z)/18:1(9Z)); catalysed by 1-Acyl-sn-glycerol-3-phosphate acyltransferase
4. PA(22:1(13Z)/18:1(9Z)) + Water => DG(22:1(13Z)/18:1(9Z)/0:0) + Phosphate; catalysed by Phosphatidate phosphatase
5. DG(22:1(13Z)/18:1(9Z)/0:0) + Arachidonyl-CoA => TG(22:1(13Z)/18:1(9Z)/20:4(5Z,8Z,11Z,14Z)) + Coenzyme A; catalysed by Diacylglycerol O-acyltransferase

Proteins
Glycerol-3-phosphate dehydrogenase [NAD(+)], cytoplasmic (Gpd1, P13707); Glycerol-3-phosphate dehydrogenase [NAD(+)], cytoplasmic (Gpd1, Q5DTS5); Glycerol-3-phosphate acyltransferase; 1-acyl-sn-glycerol-3-phosphate acyltransferase

Genes in the diagram
Gpam, Agpat1, Lpin1, Dgat1

Metabolites
Arachidonyl-CoA; Coenzyme A; DG(22:1(13Z)/18:1(9Z)/0:0); Dihydroxyacetone phosphate; Erucoyl-CoA; Glycerol 3-phosphate; Hydrogen Ion; LysoPA(22:1(13Z)/0:0); NAD; NADH; Oleoyl-CoA; PA(22:1(13Z)/18:1(9Z)); Phosphate; TG(22:1(13Z)/18:1(9Z)/20:4(5Z,8Z,11Z,14Z)); Water

Description
A triglyceride (TG, triacylglycerol, TAG, or triacylglyceride) is an ester derived from glycerol and three fatty acids. Triglycerides are the main constituents of body fat in humans and other animals, as well as vegetable fat. They are also present in the blood to enable the bidirectional transference of adipose fat and blood glucose from the liver, and are a major component of human skin oils. (Wikipedia) De novo biosynthesis of triglycerides is also known as the phosphatidic acid pathway, and it is mainly associated with the liver and adipose tissue. All membrane-localized enzymes are coloured dark green in the image. First, dihydroxyacetone phosphate (or glycerone phosphate) from glycolysis is used by the cytosolic enzyme glycerol-3-phosphate dehydrogenase [NAD(+)] to synthesize sn-glycerol 3-phosphate. Second, the mitochondrial outer membrane enzyme glycerol-3-phosphate acyltransferase esterifies an acyl-group to the sn-1 position of sn-glycerol 3-phosphate to form 1-acyl-sn-glycerol 3-phosphate (lysophosphatidic acid or LPA). The next three steps are localized to the endoplasmic reticulum membrane. The enzyme 1-acyl-sn-glycerol-3-phosphate acyltransferase converts LPA into phosphatidic acid (1,2-diacyl-sn-glycerol 3-phosphate) by esterifying an acyl-group to the sn-2 position of the glycerol backbone. Next, magnesium-dependent phosphatidate phosphatase catalyzes the conversion of phosphatidic acid into diacylglycerol. Last, the enzyme diacylglycerol O-acyltransferase synthesizes triacylglycerol from diacylglycerol and a fatty acyl-CoA.